AGORA2 Escherichia coli KTE25: Selenoamino acid metabolism
Organism: Escherichia coli KTE25
3 reactions and 6 genes.

- H2O + Se-Adenosylselenohomocysteine → Adenosine + Selenohomocysteine in the cytosol. Se-Adenosylselenohomocysteine Hydrolase (EC 3.3.1.1), encoded by WP_000997105.1 or WEI_RS00165.
- ATP + H+ + selenate → Adenylylselenate + Diphosphate in the cytosol. Selenate Adenylyltransferase (EC 2.7.7.4), encoded by WP_001525622.1.
- ATP + H2O + Selenide → AMP + phosphate + Selenophosphate in the cytosol. Selenophosphate Synthase (EC 2.7.9.3), encoded by WEI_RS11270 or (WP_001296117.1 or WP_000371935.1).

Genes: WP_000997105.1, WEI_RS00165, WP_001525622.1, WEI_RS11270, WP_001296117.1, WP_000371935.1